Path2Models BMID000000140891: Reactions with no subsystem (part 1 of 4)
Organism: Akkermansia muciniphila (strain ATCC BAA-835)
531 reactions and 343 genes.

reaction | equation | compartment | EC | gene rule | PMID
methanol:hydrogen-peroxide oxidoreductase | 2 H2O + formaldehyde <-> methanol + hydrogen peroxide | intracellular | 1.11.1.21, 1.11.1.6, 1.11.1.7 | Amuc_2070 | -
MNXR21513_i | H(+) + a pimelyl-[acp] + methanol <-> a pimelyl-[acp] methyl ester + H2O | intracellular | 3.1.1.85 | - | -
MNXR21512_i | H(+) + an enoylpimelyl-[acp] methyl ester + NADPH <-> a pimelyl-[acp] methyl ester + NADP(+) | intracellular | 1.3.1.10 | - | -
squalene synthase | H(+) + 2 Farnesyl diphosphate + NADPH <-> 2 diphosphate(3-) + squalene + NADP(+) | intracellular | 2.5.1.21 | Amuc_0365 or MetaCyc_GHZ7_385_MONOMER or MetaCyc_GHZ7_1511_MONOMER | -
MNXR64043_i | H(+) + a cis-delta21-3-oxo-C40:1-[acp] + NADPH <-> a cis-delta21-3-hydroxyC40:1-[acp] + NADP(+) | intracellular | 1.1.1.100 | MetaCyc_GHZ7_1025_MONOMER | -
MNXR32099_i | H(+) + NADPH + precorrin-6A <-> NADP(+) + precorrin-6B | intracellular | 1.3.1.54 | - | -
MNXR20971_i | H(+) + a trans-Δ3-cis-Δ9-hexadecenoyl-[acp] + NADPH <-> NADP(+) + a palmitoleoyl-[acp] | intracellular | 1.3.1.10 | - | -
MNXR36778_i | a 3-oxo-cis-vaccenoyl-[acp] + CO(2) + holo-[acyl-carrier protein] <-> a palmitoleoyl-[acp] + a malonyl-[acp] | intracellular | 2.3.1.179 | - | -
MNXR37888_i | H2O + a palmitoleoyl-[acp] <-> H(+) + holo-[acyl-carrier protein] + palmitoleate | intracellular | 3.1.2.14 | - | -
MNXR37315_i | a 3-oxo-cis-Δ7-tetradecenoyl-[acp] + CO(2) + holo-[acyl-carrier protein] <-> a cis-Δ5-dodecenoyl-[acp] + a malonyl-[acp] | intracellular | 2.3.1.41 | MetaCyc_GHZ7_1368_MONOMER or MetaCyc_GHZ7_1434_MONOMER or MetaCyc_GHZ7_653_MONOMER | -
MNXR24132_i | H(+) + a trans-Δ3-cis-Δ5-dodecenoyl-[acp] + NADPH <-> a cis-Δ5-dodecenoyl-[acp] + NADP(+) | intracellular | 1.3.1.10 | - | -
MNXR64012_i | H(+) + a cis-delta19-3-oxo-C38:1-[acp] + NADPH <-> a cis-delta19-3-hydroxyC38:1-[acp] + NADP(+) | intracellular | 1.1.1.100 | MetaCyc_GHZ7_1025_MONOMER | -
2-dehydro-D-gluconate:NADP+ 2-oxidoreductase | H(+) + NADPH + 2,5-didehydro-D-gluconate <-> NADP(+) + 2-dehydro-D-gluconate | intracellular | 1.1.1.274 | MetaCyc_GHZ7_1855_MONOMER | -
MNXR64031_i | H(+) + a cis,cis-delta13,25-3-oxo-C44:2-[acp] + NADPH <-> a cis,cis-delta13,25-3-hydroxyC44:2-[acp] + NADP(+) | intracellular | 1.1.1.100 | MetaCyc_GHZ7_1025_MONOMER | -
MNXR23892_i | H(+) + a 3-oxo-cis-vaccenoyl-[acp] + NADPH <-> a (R)-3-hydroxy-cis-vaccenoyl-[acp] + NADP(+) | intracellular | 1.1.1.100 | MetaCyc_GHZ7_1025_MONOMER | -
MNXR23893_i | a (R)-3-hydroxy-cis-vaccenoyl-[acp] <-> a cis-vaccen-2-enoyl-[acp] + H2O | intracellular | 4.2.1.59 | - | -
MNXR23894_i | H(+) + a cis-vaccen-2-enoyl-[acp] + NADPH <-> a cis-vaccenoyl-[acp] + NADP(+) | intracellular | - | - | -
MNXR37890_i | H(+) + cis-vaccenate + holo-[acyl-carrier protein] <-> a cis-vaccenoyl-[acp] + H2O | intracellular | 3.1.2.14 | - | -
MNXR20965_i | H(+) + a 3-oxo-cis-Δ7-tetradecenoyl-[acp] + NADPH <-> a 3R-hydroxy cis Δ7-tetradecenoyl-[acp] + NADP(+) | intracellular | 1.1.1.100 | MetaCyc_GHZ7_1025_MONOMER | -
MNXR20966_i | a 3R-hydroxy cis Δ7-tetradecenoyl-[acp] <-> a trans-Δ3-cis-Δ7-tetradecenoyl-[acp] + H2O | intracellular | 4.2.1.59 | - | -
MNXR20967_i | H(+) + a trans-Δ3-cis-Δ7-tetradecenoyl-[acp] + NADPH <-> a cis-Δ7-tetradecenoyl-[acp] + NADP(+) | intracellular | 1.3.1.10 | - | -
MNXR37316_i | a 3-oxo-cis-Δ9-hexadecenoyl-[acp] + CO(2) + holo-[acyl-carrier protein] <-> a cis-Δ7-tetradecenoyl-[acp] + a malonyl-[acp] | intracellular | 2.3.1.41 | MetaCyc_GHZ7_653_MONOMER | -
MNXR37885_i | CO(2) + a 3-oxo-palmitoyl-[acp] + holo-[acyl-carrier protein] <-> a myristoyl-[acp] + a malonyl-[acp] | intracellular | 2.3.1.41 | - | -
MNXR37201_i | holo-[acyl-carrier protein] + Kdo2-lipid A(6-) <-> (KDO)2-(lauroyl)-lipid IVA + a myristoyl-[acp] | intracellular | 2.3.1.- | MetaCyc_GHZ7_1588_MONOMER | -
MNXR23953_i | H(+) + NADH(2-) + a trans tetradec-2-enoyl-[acp] <-> a myristoyl-[acp] + NAD(+) | intracellular | 1.3.1.9 | - | -
MNXR37202_i | (KDO)2-(palmitoleoyl-myristoyl)-lipid A + holo-[acyl-carrier protein] <-> a myristoyl-[acp] + (KDO)2-(palmitoleoyl)-lipid IVA | intracellular | 2.3.1.- | - | -
MNXR63797_i | H(+) + a myristoyl-[acp] + malonyl-CoA <-> CoA + CO(2) + a 3-oxo-palmitoyl-[acp] | intracellular | 2.3.1.41 | MetaCyc_GHZ7_1368_MONOMER or MetaCyc_GHZ7_1434_MONOMER or MetaCyc_GHZ7_653_MONOMER | -
MNXR23882_i | H(+) + NADPH + a 3-oxo-palmitoyl-[acp] <-> an (R)-3-hydroxypalmitoyl-[acp] + NADP(+) | intracellular | 1.1.1.100 | MetaCyc_GHZ7_1025_MONOMER | -
MNXR20008_i | H2O + a trans hexadecenoyl-[acp] <-> an (R)-3-hydroxypalmitoyl-[acp] | intracellular | 4.2.1.59 | - | -
RXN-14023 | glycolaldehyde + H(+) + NADPH <-> ethylene glycol + NADP(+) | intracellular | - | MetaCyc_GHZ7_2126_MONOMER | -
MNXR64091_i | H(+) + a cis,cis-delta19,31-3-oxo-C50:2-[acp] + NADPH <-> a cis,cis-delta19,31-3-hydroxyC50:2-[acp] + NADP(+) | intracellular | 1.1.1.100 | MetaCyc_GHZ7_1025_MONOMER | -
MNXR64085_i | H(+) + a cis,cis-delta11,29-3-oxo-C48:2-[acp] + NADPH <-> a cis,cis-delta11,29-3-hydroxy C48:2-[acp] + NADP(+) | intracellular | 1.1.1.100 | MetaCyc_GHZ7_1025_MONOMER | -
MNXR5632_i | H(+) + oxalatosuccinate(3-) + NADPH <-> D-threo-isocitrate(3-) + NADP(+) | intracellular | 1.1.1.-, 1.1.1.42 | MetaCyc_GHZ7_1935_MONOMER | -
MNXR3069_i | D-threo-isocitrate(3-) + NADP(+) <-> CO(2) + 2-oxoglutarate + NADPH | intracellular | 1.1.1.42 | MetaCyc_GHZ7_1935_MONOMER | -
2-Oxoglutarate dehydrogenase complex | CoA + 2-oxoglutarate + NAD(+) <-> NADH(2-) + CO(2) + succinyl-CoA(5-) | intracellular | 1.2.1.52, 1.2.4.2, 1.8.1.4, 2.3.1.61 | Amuc_1689 or Amuc_1692 or Amuc_1693 | -
pyruvate:NAD+ 2-oxidoreductase (CoA-acetylating) | CoA + pyruvate + NAD(+) <-> NADH(2-) + CO(2) + acetyl-CoA(4-) | intracellular | 1.2.1.-, 1.2.1.51, 1.2.4.1, 1.8.1.4, 2.3.1.12 | Amuc_0885 or Amuc_0886 or Amuc_0887 or Amuc_1543 or Amuc_1689 or MetaCyc_GHZ7_1739_MONOMER | -
acetyl-CoA:acetoin O-acetyltransferase | H(+) + NADH(2-) + acetyl-CoA(4-) + acetaldehyde <-> CoA + acetoin + NAD(+) | intracellular | 2.3.1.190 | MetaCyc_GHZ7_1739_MONOMER | -
RXN-13158.c | NAD(+) + (2R,3S)-3-isopropylmalate(2-) <-> NADH(2-) + CO(2) + 4-methyl-2-oxopentanoate | intracellular | 1.1.1.85 | Amuc_0785 or MetaCyc_GHZ7_810_MONOMER | -
2-oxoglutarate:[dihydrolipoyllysine-residue succinyltransferase]-lipoyllysine 2-oxidoreductase (decarboxylating, acceptor-succinylating) | 2 H(+) + 2-oxoglutarate + Enzyme N6-(lipoyl)lysine <-> CO(2) + [Dihydrolipoyllysine-residue succinyltransferase] S-succinyldihydrolipoyllysine | intracellular | 1.2.4.2 | Amuc_1689 or Amuc_1692 or Amuc_1693 | -
MNXR63794_i | H(+) + an octanoyl-[acp] + malonyl-CoA <-> CoA + CO(2) + a 3-oxo-decanoyl-[acp] | intracellular | 2.3.1.41 | MetaCyc_GHZ7_1368_MONOMER or MetaCyc_GHZ7_1434_MONOMER or MetaCyc_GHZ7_653_MONOMER | -
MNXR23871_i | H(+) + NADPH + a 3-oxo-decanoyl-[acp] <-> NADP(+) + an (R)-3-hydroxydecanoyl-[acp] | intracellular | 1.1.1.100 | MetaCyc_GHZ7_1025_MONOMER | -
MNXR20342_i | H2O + a trans-Δ2-decenoyl-[acp] <-> an (R)-3-hydroxydecanoyl-[acp] | intracellular | 4.2.1.59 | - | -
MNXR62516_i | H(+) + H(+) + apo-4'-lycopenoate + NADPH <-> apo-4'-lycopenal + H2O + NADP(+) | intracellular | 1.2.1.- | MetaCyc_GHZ7_2126_MONOMER | -
MNXR20331_i | H(+) + a trans-2-enoyl-[acyl-carrier protein] + NADPH <-> NADP(+) + a 2,3,4-saturated fatty acyl-[acp] | intracellular | 1.3.1.10 | - | -
MNXR20330_i | H(+) + NADH(2-) + a trans-2-enoyl-[acyl-carrier protein] <-> a 2,3,4-saturated fatty acyl-[acp] + NAD(+) | intracellular | 1.3.1.9 | - | -
MNXR36837_i | CO(2) + a 3-oxoacyl-[acp] + holo-[acyl-carrier protein] <-> a 2,3,4-saturated fatty acyl-[acp] + a malonyl-[acp] | intracellular | 2.3.1.41 | MetaCyc_GHZ7_653_MONOMER | -
MNXR64034_i | a cis-delta11-C30:1-[acp] + a malonyl-[acp] <-> a cis-delta13-3-oxo-C32:1-[acp] + CO(2) + holo-[acyl-carrier protein] | intracellular | 2.3.1.41 | MetaCyc_GHZ7_653_MONOMER | -
MNXR64039_i | H(+) + a cis-delta13-3-oxo-C32:1-[acp] + NADPH <-> a cis-delta13-3-hydroxyC32:1-[acp] + NADP(+) | intracellular | 1.1.1.100 | MetaCyc_GHZ7_1025_MONOMER | -
MNXR64074_i | H(+) + a cis,cis-delta21,39-3-oxo-C58:2-[acp] + NADPH <-> a cis,cis-delta21,39-3-hydroxyC58:2-[acp] + NADP(+) | intracellular | 1.1.1.100 | MetaCyc_GHZ7_1025_MONOMER | -
MNXR64040_i | H(+) + a cis,cis-delta7,19-3-oxo-C38:2-[acp] + NADPH <-> a cis,cis-delta7,19-3-hydroxyC38:2-[acp] + NADP(+) | intracellular | 1.1.1.100 | MetaCyc_GHZ7_1025_MONOMER | -
MNXR21510_i | H(+) + a 3-oxo-pimelyl-[acp] methyl ester + NADPH <-> a 3R-hydroxypimelyl-[acp] methyl ester + NADP(+) | intracellular | 1.1.1.100 | MetaCyc_GHZ7_1025_MONOMER | -
MNXR21511_i | a 3R-hydroxypimelyl-[acp] methyl ester <-> an enoylpimelyl-[acp] methyl ester + H2O | intracellular | 4.2.1.59 | - | -
MNXR19616_i | H(+) + NADPH + a 3-oxoacyl-[acp] <-> NADP(+) + a (3R)-3-hydroxyacyl-[acyl-carrier protein] | intracellular | 1.1.1.100 | MetaCyc_GHZ7_1025_MONOMER | -
MNXR19611_i | H2O + a trans-2-enoyl-[acyl-carrier protein] <-> a (3R)-3-hydroxyacyl-[acyl-carrier protein] | intracellular | 4.2.1.59 | - | -
RXN-14014 | (4S)-4-hydroxy-2,3,4,5-tetrahydro-(2S)-dipicolinate + NADPH + H(+) <-> (S)-2,3,4,5-tetrahydrodipicolinate(2-) + NADP(+) + H2O | intracellular | - | MetaCyc_GHZ7_271_MONOMER | -
MNXR24442_i | NADPH + a 3-oxo-behenoyl-[acp] <-> NADP(+) + a (R)-3-hydroxybehenoyl-[acp] | intracellular | 1.1.1.100 | MetaCyc_GHZ7_1025_MONOMER | -
MNXR64024_i | H(+) + a cis,cis-delta5,23-3-oxo-C42:2-[acp] + NADPH <-> a cis,cis-delta5,23-3-hydroxyC42:2-[acp] + NADP(+) | intracellular | 1.1.1.100 | MetaCyc_GHZ7_1025_MONOMER | -
aldehyde:NADP+ oxidoreductase | H2O + aldehyde + NADP(+) <-> 2 H(+) + NADPH + fatty acid anion | intracellular | 1.2.1.4, 1.2.1.5 | MetaCyc_GHZ7_2126_MONOMER | -
MNXR63417_i | H2O + acyl-[acyl-carrier protein] <-> fatty acid anion + holo-[acyl-carrier protein] | intracellular | 3.1.2.14 | MetaCyc_GHZ7_1779_MONOMER | -
Monocarboxylic acid amide amidohydrolase | H2O + monocarboxylic acid amide <-> H(+) + NH4(+) + fatty acid anion | intracellular | 3.5.1.4 | MetaCyc_GHZ7_1836_MONOMER | -
Cystathionine L-homocysteine-lyase (deaminating) | H2O + cystathionine <-> homocysteine zwitterion + NH4(+) + pyruvate | intracellular | 4.4.1.8 | Amuc_1798 or Amuc_2102 | -
L-glutamate:ferredoxin oxidoreductase (deaminating) | 3 H(+) + NH4(+) + 2 reduced ferredoxin + 2-oxoglutarate <-> 2 oxidized ferredoxin + H2O + L-glutamate | intracellular | 1.4.7.1 | MetaCyc_GHZ7_1294_MONOMER | -
MNXR37935_i | a 5,10-methylene-tetrahydrofolate + ATP + L-glutamate <-> a 5,10-methylene-tetrahydrofolate + ADP + phosphate | intracellular | 6.3.2.17 | MetaCyc_GHZ7_948_MONOMER | -
MNXR37110_i | ATP + an N10-formyl-tetrahydrofolate + L-glutamate <-> ADP + an N10-formyl-tetrahydrofolate + phosphate | intracellular | 6.3.2.17 | MetaCyc_GHZ7_948_MONOMER | -
MNXR22733_i | 5,10-methenyl-tetrahydropteroyl-[γ-Glu](n) + H2O <-> an N10-formyl-tetrahydrofolate | intracellular | 3.5.4.9 | MetaCyc_GHZ7_1690_MONOMER | -
MNXR22734_i | ADP + an N10-formyl-tetrahydrofolate + phosphate <-> a tetrahydrofolate-glutamate + ATP + formate | intracellular | 6.3.4.3 | MetaCyc_GHZ7_1915_MONOMER | -
MNXR57577_i | 3 H(+) + 5'-deoxyadenosine + formate + L-methionine zwitterion + 4-amino-2-methyl-5-phosphonatomethylpyrimidine(2-) + carbon monoxide <-> S-adenosyl-L-methionine + 5-amino-1-(5-phosphonato-D-ribosyl)imidazol-3-ium | intracellular | 4.1.99.17 | MetaCyc_GHZ7_1895_MONOMER | -
MNXR49917_i | S-adenosyl-L-methionine + a reduced flavodoxin + a [formate C acetyltransferase]-glycine <-> a [formate C acetyltransferase]-glycin -2-yl radical + a flavodoxin semiquinone + 5'-deoxyadenosine + L-methionine zwitterion | intracellular | 1.97.1.4 | MetaCyc_GHZ7_1589_MONOMER | -
MNXR63990_i | 2 5'-deoxyadenosine + 2 L-methionine zwitterion + a [lipoyl-carrier protein] N6-lipoyl-L-lysine <-> 2 S-adenosyl-L-methionine + a [lipoyl-carrier protein] N6-octanoyl-L-lysine + 2 hydrogen sulfide | intracellular | 2.8.1.8 | MetaCyc_GHZ7_1126_MONOMER | -
MNXR63877_i | ATP + octanoate + lipoylprotein <-> diphosphate(3-) + AMP + a [lipoyl-carrier protein] N6-octanoyl-L-lysine | intracellular | - | - | -
MNXR63989_i | an octanoyl-[acp] + lipoylprotein <-> a [lipoyl-carrier protein] N6-octanoyl-L-lysine + holo-[acyl-carrier protein] | intracellular | 2.3.1.181 | MetaCyc_GHZ7_688_MONOMER | -
MNXR38093_i | H(+) + UDP-2,3-bis(3-hydroxytetradecanoyl)-D-glucosamine(2-) + holo-[acyl-carrier protein] <-> UDP-3-O-[(3R)-3-hydroxytetradecanoyl]-D-glucosamine(1-) + an (3R)-3-hydroxymyristoyl-[acp] | intracellular | 2.3.1.191 | MetaCyc_GHZ7_426_MONOMER | -
MNXR38095_i | UDP-N-acetyl-alpha-D-glucosamine(2-) + an (3R)-3-hydroxymyristoyl-[acp] <-> UDP-3-O-[(3R)-3-hydroxytetradecanoyl]-N-acetyl-alpha-D-glucosamine + holo-[acyl-carrier protein] | intracellular | 2.3.1.129 | MetaCyc_GHZ7_190_MONOMER | -
MNXR64009_i | a cis-delta17-C36:1-[acp] + a malonyl-[acp] <-> a cis-delta19-3-oxo-C38:1-[acp] + CO(2) + holo-[acyl-carrier protein] | intracellular | 2.3.1.41 | MetaCyc_GHZ7_653_MONOMER | -
MNXR64047_i | a cis-delta13-C32:1-[acp] + a malonyl-[acp] <-> a cis-delta15-3-oxo-C34:1-[acp] + CO(2) + holo-[acyl-carrier protein] | intracellular | 2.3.1.41 | MetaCyc_GHZ7_653_MONOMER | -
MNXR64051_i | H(+) + a cis-delta15-3-oxo-C34:1-[acp] + NADPH <-> a cis-delta15-3-hydroxyC34:1-[acp] + NADP(+) | intracellular | 1.1.1.100 | MetaCyc_GHZ7_1025_MONOMER | -
MNXR64017_i | H(+) + a cis,cis-delta15,33-3-oxo-C52:2-[acp] + NADPH <-> a cis,cis-delta15,33-3-hydroxy C52:2-[acp] + NADP(+) | intracellular | 1.1.1.100 | MetaCyc_GHZ7_1025_MONOMER | -
MNXR23932_i | H(+) + a 3-oxo-stearoyl-[acp] + NADPH <-> a (R)-3-hydroxystearoyl-[acp] + NADP(+) | intracellular | 1.1.1.100 | - | -
MNXR23933_i | a trans-octadec-2-enoyl-[acp] + H2O <-> a (R)-3-hydroxystearoyl-[acp] | intracellular | 4.2.1.59 | - | -
MNXR64080_i | H(+) + a cis-delta5-3-oxo-C24:1-[acp] + NADPH <-> a cis-delta5-3-hydroxyC24:1-[acp] + NADP(+) | intracellular | 1.1.1.100 | - | -
MNXR64075_i | H(+) + a cis,cis-delta11,23-3-oxo-C42:2-[acp] + NADPH <-> a cis,cis-delta11,23-3-hydroxyC42:2-[acp] + NADP(+) | intracellular | 1.1.1.100 | MetaCyc_GHZ7_1025_MONOMER | -
MNXR64056_i | H(+) + a cis,cis-delta7,25-3-oxo-C44:2-[acp] + NADPH <-> a cis,cis-delta7,25-3-hydroxyC44:2-[acp] + NADP(+) | intracellular | 1.1.1.100 | MetaCyc_GHZ7_1025_MONOMER | -
MNXR62742_i | H(+) + NADPH + a 3-oxo-docosapentaenoyl [acp] <-> NADP(+) + 3R-hydroxy-docosapentaenoyl [acp] | intracellular | 1.1.1.100 | - | -
MNXR20969_i | H(+) + a 3-oxo-cis-Δ9-hexadecenoyl-[acp] + NADPH <-> a 3R-hydroxy cis Δ9-hexadecenoyl-[acp] + NADP(+) | intracellular | 1.1.1.100 | - | -
MNXR20970_i | a 3R-hydroxy cis Δ9-hexadecenoyl-[acp] <-> a trans-Δ3-cis-Δ9-hexadecenoyl-[acp] + H2O | intracellular | 4.2.1.59 | - | -
MNXR23874_i | H(+) + NADPH + a 3-oxo-dodecanoyl-[acp] <-> a (R)-3-hydroxydodecanoyl-[acp] + NADP(+) | intracellular | 1.1.1.100 | MetaCyc_GHZ7_1025_MONOMER | -
MNXR23875_i | H2O + a trans dodec-2-enoyl-[acp] <-> a (R)-3-hydroxydodecanoyl-[acp] | intracellular | 4.2.1.59 | - | -
MNXR23864_i | H(+) + NADPH + a 3-oxo-hexanoyl-[acp] <-> an (R)-3-hydroxyhexanoyl-[acp] + NADP(+) | intracellular | 1.1.1.100 | - | -
MNXR23865_i | H2O + a trans hex-2-enoyl-[acp] <-> an (R)-3-hydroxyhexanoyl-[acp] | intracellular | 4.2.1.59 | - | -
MNXR64086_i | H(+) + a cis-delta17-3-oxo-C36:1-[acp] + NADPH <-> a cis-delta17-3-hydroxyC36:1-[acp] + NADP(+) | intracellular | 1.1.1.100 | - | -
MNXR64058_i | H(+) + a cis,cis-delta5,17-3-oxo-C36:2-[acp] + NADPH <-> a cis,cis-delta5,17-3-hydroxyC36:2[acp] + NADP(+) | intracellular | 1.1.1.100 | MetaCyc_GHZ7_1025_MONOMER | -
MNXR62733_i | H(+) + NADPH + 3-oxo-eicosatrienoyl-CoA <-> NADP(+) + 3-hydroxy-eicosatrienoyl-CoA | intracellular | 1.1.1.100 | MetaCyc_GHZ7_1025_MONOMER | -
RXN0-7021 | 2-dehydro-L-idonate + NADPH + H(+) <-> L-idonate + NADP(+) | intracellular | - | MetaCyc_GHZ7_728_MONOMER | -
RXN0-7020 | 2,5-didehydro-D-gluconate + NADPH + H(+) <-> 2-dehydro-L-idonate + NADP(+) | intracellular | - | MetaCyc_GHZ7_1855_MONOMER | -
MNXR3146_i | H(+) + (S)-2-hydroxy-2-ethyl-3-oxobutanoate + NADPH <-> (2R,3R)-2,3-dihydroxy-3-methylpentanoate + NADP(+) | intracellular | 1.1.1.86 | MetaCyc_GHZ7_1213_MONOMER | -
MNXR23861_i | H(+) + NADPH + an acetoacetyl-[acp] <-> NADP(+) + a (R)-3-hydroxybutanoyl-[acp] | intracellular | 1.1.1.100 | MetaCyc_GHZ7_1025_MONOMER | -
MNXR20006_i | H2O + a crotonyl-[acp] <-> a (R)-3-hydroxybutanoyl-[acp] | intracellular | 4.2.1.59 | - | -
MNXR64025_i | H(+) + a cis,cis-delta17,35-3-oxo-C54:2-[acp] + NADPH <-> a cis,cis-delta17,35-3-hydroxyC54:2-[acp] + NADP(+) | intracellular | 1.1.1.100 | MetaCyc_GHZ7_1025_MONOMER | -
5-dehydro-D-gluconate:NADP+ 2-oxidoreductase | H(+) + NADPH + 2,5-didehydro-D-gluconate <-> NADP(+) + 5-dehydro-D-gluconate | intracellular | 1.1.1.-, 1.1.1.215 | MetaCyc_GHZ7_728_MONOMER | -
MNXR62701_i | H(+) + NADPH + selenodiglutathione(2-) <-> H(+) + NADP(+) + glutathione + glutathioselenol(1-) | intracellular | - | - | -
MNXR62703_i | H(+) + NADPH + glutathioselenol(1-) <-> NADP(+) + glutathione + hydrogen selenide | intracellular | - | - | -
MNXR24790_i | elemental sulfur + glutathione <-> S-sulfanylglutathionate(1-) | intracellular | - | - | -
MNXR37333_i | 2 H(+) + 2 S-sulfanylglutathionate(1-) <-> bisorganyltrisulfane + hydrogen sulfide | intracellular | - | - | -
MNXR37787_i | H(+) + poly(sulfide) macromolecule <-> elemental sulfur + hydrogen sulfide | intracellular | - | - | -
MNXR63485_i | AH2 + poly(sulfide) macromolecule <-> poly(sulfide) macromolecule + hydrogen sulfide + an oxidized electron acceptor | intracellular | 1.97.1.3 | MetaCyc_GHZ7_1927_MONOMER | -
succinate:acceptor oxidoreductase | AH2 + fumarate(2-) <-> succinate(2-) + an oxidized electron acceptor | intracellular | 1.3.99.1 | Amuc_0984 or Amuc_0985 or Amuc_0986 or MetaCyc_GHZ7_1015_MONOMER or MetaCyc_GHZ7_1016_MONOMER | -
NADH:acceptor oxidoreductase | H(+) + NADH(2-) + an oxidized electron acceptor <-> AH2 + NAD(+) | intracellular | 1.6.99.3, 1.6.99.5 | MetaCyc_GHZ7_1653_MONOMER or MetaCyc_GHZ7_1654_MONOMER or MetaCyc_GHZ7_1655_MONOMER or MetaCyc_GHZ7_1659_MONOMER or MetaCyc_GHZ7_1661_MONOMER or MetaCyc_GHZ7_1663_MONOMER or MetaCyc_GHZ7_2218_MONOMER | -
MNXR62255_i | 2 H(+) + ascorbate + an oxidized electron acceptor <-> AH2 + Ascorbate radical | intracellular | - | - | -
hydrogen:(acceptor) oxidoreductase | AH2 <-> an oxidized electron acceptor + H2 | intracellular | 1.12.1.2, 1.12.2.1, 1.12.99.6 | MetaCyc_GHZ7_2189_MONOMER | -
NADPH:acceptor oxidoreductase | H(+) + NADPH + an oxidized electron acceptor <-> AH2 + NADP(+) | intracellular | 1.6.99.1, 1.6.99.6 | MetaCyc_GHZ7_1864_MONOMER | -
MNXR63289_i | H(+) + 2-acetyllactate + an oxidized electron acceptor <-> CO(2) + butane-2,3-dione + AH2 | intracellular | - | - | -
MNXR57578_i | 2 H(+) + 2-iminoacetate + 5'-deoxyadenosine + L-methionine zwitterion + 4-methylphenol + an oxidized electron acceptor <-> S-adenosyl-L-methionine + AH2 + L-tyrosine zwitterion | intracellular | 4.1.99.19 | MetaCyc_GHZ7_1151_MONOMER | -
MNXR17541_i | H(+) + S-adenosyl-L-homocysteine + cobalt-precorrin-7 <-> S-adenosyl-L-methionine + cobalt-precorrin-6B | intracellular | 2.1.1.- | - | -
MNXR1262_i | H(+) + cobalt-precorrin-6A + NADPH <-> cobalt-precorrin-6B + NADP(+) | intracellular | - | - | -
n-alkanal:NADP+ 2-oxidoreductase | H(+) + a 2-alkenal + NADPH <-> an n-alkanal + NADP(+) | intracellular | 1.3.1.74 | MetaCyc_GHZ7_468_MONOMER or MetaCyc_GHZ7_692_MONOMER or MetaCyc_GHZ7_835_MONOMER or MetaCyc_GHZ7_879_MONOMER or MetaCyc_GHZ7_1448_MONOMER or MetaCyc_GHZ7_1672_MONOMER | -
RXN-13991 | a 7,8-dihydroxy-long-chain acyl-[acp]: + dioxygen + a reduced flavodoxin <-> 7-oxoheptanoyl-[acyl-carrier-protein]: + an n-alkanal + 2 H2O + an oxidized flavodoxin | intracellular | - | - | -
RXN-13834 | acyl-[acyl-carrier protein] + 2 a reduced flavodoxin + 3 dioxygen <-> a pimelyl-[acp] + an n-alkanal + 2 an oxidized flavodoxin + 3 H2O + H(+) | intracellular | - | - | -
RXN-13837 | 7-oxoheptanoyl-[acyl-carrier-protein]: + an oxidized flavodoxin + H2O <-> a pimelyl-[acp] + a reduced flavodoxin + H(+) | intracellular | - | - | -
MNXR37414_i | H(+) + a pimelyl-[acp] + L-alanine zwitterion <-> 8-amino-7-oxononanoic acid zwitterion + CO(2) + holo-[acyl-carrier protein] | intracellular | 2.3.1.47 | MetaCyc_GHZ7_1435_MONOMER | -
MNXR63775_i | H2O + a stearoyl-[acp] <-> H(+) + stearate + holo-[acyl-carrier protein] | intracellular | 3.1.2.14 | - | -
MNXR64038_i | a cis-docos-3-enoyl-[acp] + a malonyl-[acp] <-> a cis-delta5-3-oxo-C24:1-[acp] + CO(2) + holo-[acyl-carrier protein] | intracellular | 2.3.1.41 | MetaCyc_GHZ7_653_MONOMER | -
MNXR36854_i | H2O + an oleoyl-[acp] <-> oleate + holo-[acyl-carrier protein] | intracellular | 3.1.2.14 | - | -
MNXR37931_i | a cis-Δ3-decenoyl-[acp] + a malonyl-[acp] <-> a 3-oxo-cis-Δ5-dodecenoyl-[acp] + CO(2) + holo-[acyl-carrier protein] | intracellular | - | MetaCyc_GHZ7_1368_MONOMER | -
MNXR24130_i | H(+) + a 3-oxo-cis-Δ5-dodecenoyl-[acp] + NADPH <-> a 3R-hydroxy cis Δ5-dodecenoyl-[acp] + NADP(+) | intracellular | 1.1.1.100 | MetaCyc_GHZ7_1025_MONOMER | -
MNXR24131_i | a trans-Δ3-cis-Δ5-dodecenoyl-[acp] + H2O <-> a 3R-hydroxy cis Δ5-dodecenoyl-[acp] | intracellular | 4.2.1.59 | - | -
MNXR62989_i | H(+) + NADPH + 3-oxo-docosapentaenoyl-CoA <-> NADP(+) + 3-hydroxy-docosapentaenoyl-CoA | intracellular | 1.1.1.100 | MetaCyc_GHZ7_1025_MONOMER | -
MNXR64037_i | H(+) + a cis,cis-delta9,21-3-oxo-C40:2-[acp] + NADPH <-> a cis,cis-delta9,21-3-hydroxyC40:2-[acp] + NADP(+) | intracellular | 1.1.1.100 | MetaCyc_GHZ7_1025_MONOMER | -
MNXR23868_i | H(+) + NADPH + a 3-oxo-octanoyl-[acp] <-> a (R)-3-hydroxyoctanoyl-[acp] + NADP(+) | intracellular | 1.1.1.100 | MetaCyc_GHZ7_1025_MONOMER | -
MNXR20007_i | H2O + a trans oct-2-enoyl-[acp] <-> a (R)-3-hydroxyoctanoyl-[acp] | intracellular | 4.2.1.59 | - | -
NADPH:quinone oxidoreductase | H(+) + a quinone + NADPH <-> a quinol + NADP(+) | intracellular | 1.6.5.10, 1.6.5.2 | MetaCyc_GHZ7_1864_MONOMER | -
MNXR64180_i | a quinone + shikimate <-> a quinol + 3-Dehydroshikimate | intracellular | 1.1.5.8 | MetaCyc_GHZ7_2028_MONOMER | -
MNXR37177_i | a quinone + (S)-malate <-> a quinol + oxaloacetate | intracellular | 1.1.5.4 | MetaCyc_GHZ7_1482_MONOMER | -
citrate oxaloacetate-lyase (forming acetate from the pro-S carboxymethyl group of citrate) | citrate <-> acetate + oxaloacetate | intracellular | 4.1.3.6 | Amuc_1572 | -
O3-acetyl-L-serine:thiosulfate 2-amino-2-carboxyethyltransferase (reducing, L-cysteine-forming) | H(+) + thioredoxin + trioxidosulfanidosulfate(1-) + O-acetyl-L-serine zwitterion <-> thioredoxin disulfide + acetate + L-cysteine zwitterion + HSO(3)(-) | intracellular | 2.5.1.47, 2.5.1.49, 4.2.99.8 | Amuc_1301 or Amuc_2014 or Amuc_0790 or Amuc_2013 | -
MNXR32316_i | H(+) + S-adenosyl-L-homocysteine + acetate + precorrin-6A <-> precorrin-5(8-) + S-adenosyl-L-methionine + H2O | intracellular | 2.1.1.152 | MetaCyc_GHZ7_926_MONOMER | -
MNXR9218_i | 2 H(+) + S-adenosyl-L-homocysteine + cobalt-precorrin-6A <-> S-adenosyl-L-methionine + cobalt-precorrin-5B | intracellular | 2.1.1.195 | - | -
MNXR9226_i | H2O + cobalt-precorrin-5A <-> H(+) + cobalt-precorrin-5B + acetaldehyde | intracellular | 3.7.1.12 | - | -
MNXR1047_i | 2 H2O + acetaldehyde <-> hydrogen peroxide + ethanol | intracellular | 1.11.1.6 | MetaCyc_GHZ7_2130_MONOMER | -
MNXR62271_i | ethanol + L-glutamine residue <-> an ubiquinol + acetaldehyde | intracellular | 1.1.5.5 | MetaCyc_GHZ7_1225_MONOMER or MetaCyc_GHZ7_2177_MONOMER | -
MNXR62587_i | 5 H(+) + 2 H2O + 2 L-glutamine residue <-> 5 H(+) + 2 an ubiquinol + dioxygen | intracellular | 1.10.3.10, 1.10.3.11 | MetaCyc_GHZ7_1745_MONOMER | -
MNXR63948_i | (S)-dihydroorotate + L-glutamine residue <-> an ubiquinol + orotate | intracellular | 1.3.5.2, 1.3.99.11 | MetaCyc_GHZ7_395_MONOMER | -
MNXR64189_i | succinate(2-) + L-glutamine residue <-> an ubiquinol + fumarate(2-) | intracellular | 1.3.5.1 | MetaCyc_GHZ7_1015_MONOMER | -
MNXR61449_i | 2 a reduced c-type cytochrome + L-glutamine residue <-> an ubiquinol + 2 ferricytochrome c | intracellular | 1.10.2.2 | - | -